Ubiquinone Biosynthesis in Pseudomonas fluorescens
Subsystem of Pseudomonas fluorescens PfO-1 SEED model (ModelSEED/ProjectNotebooks), a genome-scale metabolic model of Pseudomonas fluorescens. It holds 8 reactions and 13 genes.

- Chorismate → Pyruvate + 4-Hydroxybenzoate in the cytosol. chorismate pyruvate-lyase (4-hydroxybenzoate-forming) (EC 4.1.3.40), encoded by peg.185 or peg.4392.
- 4-Hydroxybenzoate + Farnesylfarnesylgeraniol → PPi + 3-Octaprenyl-4-hydroxybenzoate in the cytosol. Hydroxybenzoate octaprenyltransferase (EC 2.5.1.-), encoded by peg.4393.
- H+ + 3-Octaprenyl-4-hydroxybenzoate → CO2 + 2-Octaprenylphenol in the cytosol. Octaprenyl-hydroxybenzoate decarboxylase (EC 4.1.1.-), encoded by (peg.3444 and peg.3445) or peg.5325 or peg.5549.
- NADPH + O2 + H+ + 2-Octaprenylphenol → H2O + NADP + 2-Octaprenyl-6-hydroxyphenol in the cytosol. rxn03394 (EC 1.14.13.-), encoded by peg.1981.
- S-Adenosyl-L-methionine + 2-Octaprenyl-6-hydroxyphenol ⇌ S-Adenosyl-homocysteine + H+ + 2-Octaprenyl-6-methoxyphenol in the cytosol. 2-octaprenyl-6-hydroxyphenol methylase (EC 2.1.1.64), encoded by peg.2542.
- O2 + 2-Octaprenyl-6-methoxyphenol → H2O + 2-Octaprenyl-6-methoxy-1,4-benzoquinone in the cytosol. 2-octaprenyl-6-methoxyphenol hydroxylase, encoded by peg.5454.
- S-Adenosyl-L-methionine + 2-Octaprenyl-6-methoxy-1,4-benzoquinone → S-Adenosyl-homocysteine + H+ + 2-Octaprenyl-3-methyl-6-methoxy-1,4-benzoquinone in the cytosol. rxn03397 (EC 2.1.1.-), encoded by peg.1983.
- NADPH + O2 + 2-Octaprenyl-3-methyl-6-methoxy-1,4-benzoquinone → H2O + NADP + 2-Octaprenyl-3-methyl-5-hydroxy-6-methoxy-1,4-benzoquinone in the cytosol. 2-Octaprenyl-3-methyl-6-methoxy-1,4-benzoquinone ,NADPH2:oxygen (EC 1.14.13.-), encoded by peg.5452 or peg.5707.